Organism: Escherichia coli str. K-12 substr. DH10B
Category: Metabolite Pathway / Metabolic
Propagated by homology from SMP0002080

Description:
Putrescine is an organic chemical produced when amino acids are broken down in organsisms, both living and dead. It can be used as a carbon and nitrogen source in E. coli, and is broken down into gamma-aminobutyric acid (GABA). In this pathway, GABA from putrescine degradation reacts with oxoglutaric acid in a reversible reaction catalyzed by 4-aminobutyrate aminotransferase. This reaction forms succinic acid semialdehyde, as well as L-glutamic acid as a byproduct. Succinic acid semialdehyde is then converted to succinic acid in a reaction catalyzed by succinate-semialdehyde dehydrogenase, using NAD as a cofactor. Succinic acid can then be used by the bacteria in the TCA cycle.

References:
PMID 8297211, PMID 14731280, PMID 9205837, PMID 9097039, PMID 9278503, PMID 16738553, PMID 2254272

Pathway: 4-Aminobutanoate Degradation I (SMP0361797, PW367619)